Transport, chloroplast in an organism or community that the file does not name
Subsystem of iRC1080-Chapman2 (AaronGao95/MNA), a genome-scale metabolic model of an organism or community that the file does not name. It holds 119 reactions and 60 genes.

reaction | equation | compartment | EC | gene rule | PMID
1ACPCth: 1-Aminocyclopropane-1-carboxylate transport, chloroplast | 1-Aminocyclopropane-1-carboxylate [cytosol] <=> 1-Aminocyclopropane-1-carboxylate [chloroplast] | several | - | - | -
23DHMBth: 2,3-Dihydroxy-3-methylbutanoate transport, chloroplast | (R)-2,3-Dihydroxy-3-methylbutanoate [cytosol] <=> (R)-2,3-Dihydroxy-3-methylbutanoate [chloroplast] | several | - | - | -
23DHMPth: 2,3-Dihydroxy-3-methylpentanoate transport, chloroplast | (R)-2,3-Dihydroxy-3-methylpentanoate [cytosol] <=> (R)-2,3-Dihydroxy-3-methylpentanoate [chloroplast] | several | - | - | -
2PGLYCth: 2-Phosphoglycolate transport via passive diffusion, chloroplast | 2-Phosphoglycolate [chloroplast] <=> 2-Phosphoglycolate [cytosol] | several | - | - | -
2PGth: glycerate transport, chloroplast | D-Glycerate 2-phosphate [cytosol] <=> D-Glycerate 2-phosphate [chloroplast] | several | - | - | -
3C3HMPth: 3-Carboxy-3-hydroxy-4-methylpentanoate transport, chloroplast | 3-Carboxy-3-hydroxy-4-methylpentanoate [cytosol] <=> 3-Carboxy-3-hydroxy-4-methylpentanoate [chloroplast] | several | - | - | -
3MOBth: 3-Methyl-2-oxobutanoate transport, chloroplast | 3-Methyl-2-oxobutanoate [cytosol] <=> 3-Methyl-2-oxobutanoate [chloroplast] | several | - | - | -
3PG(pi)thr: 3-Phospho-D-glycerate transport via triose phosphate translocator (from chloroplast) | 3-Phospho-D-glycerate [cytosol] + Phosphate [chloroplast] <=> 3-Phospho-D-glycerate [chloroplast] + Phosphate [cytosol] | several | - | CRv4_Au5.s14.g5515.t1 or CRv4_Au5.s15.g5921.t1 or CRv4_Au5.s2.g8924.t1 or CRv4_Au5.s8.g14736.t1 or CRv4_Au5.s9.g15789.t1 | -
4ABUTth: 4-aminobutanoate transport via diffusion, chloroplast | 4-Aminobutanoate [cytosol] <=> 4-Aminobutanoate [chloroplast] | several | - | - | -
4ABUTthi: Gamma-aminobutyric acid permease, chloroplast | 4-Aminobutanoate [cytosol] + H+ [cytosol] => 4-Aminobutanoate [chloroplast] + H+ [chloroplast] | several | - | CRv4_Au5.s4.g11803.t1 | -
5MTAth: 5-Methylthioadenosine transport via diffusion, chloroplast | 5-Methylthioadenosine [cytosol] <=> 5-Methylthioadenosine [chloroplast] | several | - | - | -
6PGLthr: 6-phospho-D-glucono-1,5-lactone transport via diffusion, chloroplast | 6-phospho-D-glucono-1,5-lactone [cytosol] <=> 6-phospho-D-glucono-1,5-lactone [chloroplast] | several | - | - | -
ACCOAth: Acetyl-CoA:CoA antiporter, chloroplast | Acetyl-CoA [cytosol] + Coenzyme A [chloroplast] <=> Acetyl-CoA [chloroplast] + Coenzyme A [cytosol] | several | - | CRv4_Au5.s7.g14228.t1 | -
ACSERthi: efflux pump for O-acetylserine, chloroplast | O-Acetyl-L-serine [chloroplast] => O-Acetyl-L-serine [cytosol] | several | - | CRv4_Au5.s12.g3233.t1 | -
ACth: acetate transport, chloroplast | Acetate [cytosol] <=> Acetate [chloroplast] | several | - | - | -
AIRth: AIR transport, chloroplast | 5-amino-1-(5-phospho-D-ribosyl)imidazole [cytosol] <=> 5-amino-1-(5-phospho-D-ribosyl)imidazole [chloroplast] + H+ [chloroplast] | several | - | - | -
AKG(na)th: 2-oxoglutarate transport to chloroplast by sodium-ion symport | 2-Oxoglutarate [cytosol] + Sodium [cytosol] <=> 2-Oxoglutarate [chloroplast] + Sodium [chloroplast] | several | - | - | -
AKGMALth: aKG/malate antiport | 2-Oxoglutarate [cytosol] + L-Malate [chloroplast] <=> 2-Oxoglutarate [chloroplast] + L-Malate [cytosol] | several | - | CRv4_Au5.s17.g7311.t1 | -
MAL(na)th: L-malate transport to chloroplast by sodium-ion symport | L-Malate [cytosol] + Sodium [cytosol] <=> L-Malate [chloroplast] + Sodium [chloroplast] | several | - | - | -
MALOAAth: malate/oxaloacetate shuttle, chloroplast | L-Malate [chloroplast] + Oxaloacetate [cytosol] => L-Malate [cytosol] + Oxaloacetate [chloroplast] | several | - | - | -
MALGLUth: malate/glutamate antiport | L-Glutamate [chloroplast] + L-Malate [cytosol] => L-Glutamate [cytosol] + L-Malate [chloroplast] | several | - | CRv4_Au5.s17.g7309.t1 or CRv4_Au5.s17.g7310.t1 or CRv4_Au5.s17.g7311.t1 or CRv4_Au5.s6.g12607.t1 | -
ALABth: beta-alanine transport, chloroplast | beta-Alanine [cytosol] <=> beta-Alanine [chloroplast] | several | - | - | -
AMETAMth: S-Adenosylmethioninamine transport via diffusion, chloroplast | S-Adenosylmethioninamine [cytosol] <=> S-Adenosylmethioninamine [chloroplast] | several | - | - | -
AMETt2h: S-Adenosyl-L-methionine reversible transport, chloroplast | S-Adenosyl-L-homocysteine [cytosol] + S-Adenosyl-L-methionine [chloroplast] <=> S-Adenosyl-L-homocysteine [chloroplast] + S-Adenosyl-L-methionine [cytosol] | several | - | CRv4_Au5.s6.g13125.t1 | -
AMPth: AMP transport, chloroplast | AMP [cytosol] <=> AMP [chloroplast] | several | - | - | -
ASPNA1th: Aspartate:Na+ symporter, chloroplast | L-Aspartate [cytosol] + Sodium [cytosol] <=> L-Aspartate [chloroplast] + Sodium [chloroplast] | several | - | CRv4_Au5.s10.g767.t1 | -
ASPth: Amino acid transporter (asp-L), chloroplast | L-Aspartate [cytosol] + H+ [cytosol] <=> L-Aspartate [chloroplast] + H+ [chloroplast] | several | - | CRv4_Au5.s6.g12686.t1 | -
ASPSAth: aspartate semialdehyde transport, chloroplast | L-Aspartate 4-semialdehyde [cytosol] <=> L-Aspartate 4-semialdehyde [chloroplast] | several | - | - | -
ATP(3h)th: ADP/ATP transporter, chloroplast | ADP [cytosol] + ATP [chloroplast] + 3 H+ [cytosol] => ADP [chloroplast] + ATP [cytosol] + 3 H+ [chloroplast] | several | - | CRv4_Au5.s17.g7006.t1 or CRv4_Au5.s41.g11876.t1 | -
CMPth: CMP transport via diffusion, chloroplast | CMP [cytosol] <=> CMP [chloroplast] | several | - | - | -
CO2th: CO2 chloroplast transport | CO2 [cytosol] => CO2 [chloroplast] | several | - | - | -
COAth: CoA transporter, chloroplast | Coenzyme A [cytosol] <=> Coenzyme A [chloroplast] | several | - | - | -
CTPth: CTP transport via diffusion, chloroplast | CTP [cytosol] <=> CTP [chloroplast] | several | - | - | -
CYSth: cysteine transport, chloroplast | L-Cysteine [cytosol] <=> L-Cysteine [chloroplast] | several | - | - | -
DHAP(pi)thr: Dihydroxyacetone phosphate transport via triose-phosphate translocator (from chloroplast) | Dihydroxyacetone phosphate [cytosol] + Phosphate [chloroplast] <=> Dihydroxyacetone phosphate [chloroplast] + Phosphate [cytosol] | several | - | CRv4_Au5.s14.g5515.t1 or CRv4_Au5.s15.g5921.t1 or CRv4_Au5.s2.g8924.t1 or CRv4_Au5.s8.g14736.t1 or CRv4_Au5.s9.g15789.t1 | -
DMPPth: dimethylallyl-diphosphate transport | Dimethylallyl diphosphate [chloroplast] <=> Dimethylallyl diphosphate [cytosol] | several | - | - | -
ETOHth: ethanol transport to chloroplast (diffusion) | Ethanol [cytosol] <=> Ethanol [chloroplast] | several | - | - | -
F6P(pi)thi: Fructose-6-phosphate transport via hexose-phosphate translocator, chloroplast | beta-D-Fructose 6-phosphate [chloroplast] + Phosphate [cytosol] => beta-D-Fructose 6-phosphate [cytosol] + Phosphate [chloroplast] | several | - | - | -
F6PBth: beta-fructose 6-phosphate transport, chloroplast | beta-D-Fructose 6-phosphate [chloroplast] => beta-D-Fructose 6-phosphate [cytosol] | several | - | - | -
FA160h: fatty acid transport (16:0) | Hexadecanoate (n-C16:0) [chloroplast] <=> Hexadecanoate (n-C16:0) [cytosol] | several | - | - | -
FA1619Zh: fatty acid transport (16:1(9Z)) | Hexadecenoate (16:1(9Z)) [chloroplast] <=> Hexadecenoate (16:1(9Z)) [cytosol] | several | - | - | -
FA180h: fatty acid transport (18:0) | octadecanoate (n-C18:0) [chloroplast] <=> octadecanoate (n-C18:0) [cytosol] | several | - | - | -
FA18111Zh: fatty acid transport (18:1(11Z)) | octadecenoate (18:1(11Z)) [chloroplast] <=> octadecenoate (18:1(11Z)) [cytosol] | several | - | - | -
FA1819Zh: fatty acid transport (18:1(9Z)) | octadecenoate (18:1(9Z)) [chloroplast] <=> octadecenoate (18:1(9Z)) [cytosol] | several | - | - | -
FADH2th: FADH2 transport, chloroplast | Flavin adenine dinucleotide reduced [cytosol] <=> Flavin adenine dinucleotide reduced [chloroplast] | several | - | - | -
FADth: FAD transport by free diffusion, chloroplast | Flavin adenine dinucleotide oxidized [cytosol] <=> Flavin adenine dinucleotide oxidized [chloroplast] | several | - | - | -
FE2th: ferrous iron transport, chloroplast | Fe2+ [cytosol] => Fe2+ [chloroplast] | several | - | (CRv4_Au5.s7.g14534.t1 and CRv4_Au5.s7.g14533.t1) or (CRv4_Au5.s23.g9861.t1 and CRv4_Au5.s12.g3671.t1) | -
FE3abch: ferric iron transport (ABC-type), chloroplast | ATP [cytosol] + Fe3+ [cytosol] + H2O [cytosol] => ADP [cytosol] + Fe3+ [chloroplast] + H+ [cytosol] + Phosphate [cytosol] | several | 3.6.3.30 | CRv4_Au5.s6.g13383.t1 | -
FORthi: formate transport out via proton symport, chloroplast | Formate [chloroplast] + H+ [chloroplast] => Formate [cytosol] + H+ [cytosol] | several | - | CRv4_Au5.s12.g3889.t1 or CRv4_Au5.s6.g13574.t1 or CRv4_Au5.s9.g15694.t1 | -
FRDPth: farnesyl pyrophosphate transport | trans,trans-Farnesyl diphosphate [chloroplast] <=> trans,trans-Farnesyl diphosphate [cytosol] | several | - | - | -
G1P(pi)th: Glucose 1-phosphate:pi antiporter, chloroplast | D-Glucose 1-phosphate [cytosol] + Phosphate [chloroplast] <=> D-Glucose 1-phosphate [chloroplast] + Phosphate [cytosol] | several | - | CRv4_Au5.s14.g5515.t1 or CRv4_Au5.s15.g5921.t1 or CRv4_Au5.s2.g8924.t1 or CRv4_Au5.s8.g14736.t1 or CRv4_Au5.s9.g15789.t1 | -
G3P(pi)thr: Glyceraldehyde 3-phosphate transport via triose-phosphate translocator (from chloroplast) | D-glyceraldehyde 3-phosphate [cytosol] + Phosphate [chloroplast] <=> D-glyceraldehyde 3-phosphate [chloroplast] + Phosphate [cytosol] | several | - | CRv4_Au5.s14.g5515.t1 or CRv4_Au5.s15.g5921.t1 or CRv4_Au5.s2.g8924.t1 or CRv4_Au5.s8.g14736.t1 or CRv4_Au5.s9.g15789.t1 | -
G6PA(pi)th: alpha-glucose 6-phosphate:pi antiporter, chloroplast | alpha-D-glucose 6 phosphate [cytosol] + Phosphate [chloroplast] <=> alpha-D-glucose 6 phosphate [chloroplast] + Phosphate [cytosol] | several | - | CRv4_Au5.s14.g5515.t1 or CRv4_Au5.s15.g5921.t1 or CRv4_Au5.s2.g8924.t1 or CRv4_Au5.s8.g14736.t1 or CRv4_Au5.s9.g15789.t1 | -
G6PB(pi)th: beta-glucose 6-phosphate:pi antiporter, chloroplast | beta-D-glucose 6-phosphate [cytosol] + Phosphate [chloroplast] <=> beta-D-glucose 6-phosphate [chloroplast] + Phosphate [cytosol] | several | - | CRv4_Au5.s14.g5515.t1 or CRv4_Au5.s15.g5921.t1 or CRv4_Au5.s2.g8924.t1 or CRv4_Au5.s8.g14736.t1 or CRv4_Au5.s9.g15789.t1 | -
GALth: Galactose:H+ symporter, chloroplast | D-Galactose [cytosol] + H+ [cytosol] <=> D-Galactose [chloroplast] + H+ [chloroplast] | several | - | CRv4_Au5.s3.g11276.t1 | -
GLNth: Vacuolar amino acid transporter (gln-L), chloroplast | L-Glutamine [cytosol] + H+ [cytosol] <=> L-Glutamine [chloroplast] + H+ [chloroplast] | several | - | CRv4_Au5.s13.g4507.t1 | -
GLU4ABUTthi: Glutamate:gamma-aminobutyrate antiporter, chloroplast irreversible | 4-Aminobutanoate [cytosol] + L-Glutamate [chloroplast] => 4-Aminobutanoate [chloroplast] + L-Glutamate [cytosol] | several | - | CRv4_Au5.s6.g13244.t1 | -
GLUNA1th: Glutamate:Na+ symporter, chloroplast | L-Glutamate [chloroplast] + Sodium [chloroplast] => L-Glutamate [cytosol] + Sodium [cytosol] | several | - | CRv4_Au5.s10.g767.t1 | -
GLUth: Amino acid transporter (glu-L), chloroplast | L-Glutamate [chloroplast] + H+ [chloroplast] => L-Glutamate [cytosol] + H+ [cytosol] | several | - | CRv4_Au5.s6.g12686.t1 | -
GLYC3Pth: glycerol 3-phosphate transport (chloroplast) | Glycerol 3-phosphate [chloroplast] => Glycerol 3-phosphate [cytosol] | several | - | CRv4_Au5.s12.g3133.t1 | -
GLYCLTth: glycolate transport, chloroplast | Glycolate [cytosol] <=> Glycolate [chloroplast] | several | - | - | -
GLYCth: Glycerol:H+ symporter, chloroplast | Glycerol [cytosol] + H+ [cytosol] <=> Glycerol [chloroplast] + H+ [chloroplast] | several | - | CRv4_Au5.s14.g5402.t1 | -
GLYNA1th: Neutral amino acid transporter (gly), chloroplast | Glycine [cytosol] + Sodium [cytosol] <=> Glycine [chloroplast] + Sodium [chloroplast] | several | - | CRv4_Au5.s2.g9042.t1 | -
GLYth: Amino acid transporter (gly), chloroplast | Glycine [cytosol] + H+ [cytosol] <=> Glycine [chloroplast] + H+ [chloroplast] | several | - | CRv4_Au5.s1.g1788.t1 or CRv4_Au5.s7.g14019.t1 | -
GRDPth: geranyl pyrophosphate transport | Geranyl diphosphate [chloroplast] <=> Geranyl diphosphate [cytosol] | several | - | - | -
H2Oth: H2O transport, chloroplast | H2O [cytosol] <=> H2O [chloroplast] | several | - | CRv4_Au5.s12.g4049.t1 or CRv4_Au5.s17.g7269.t1 | -
H2th: hydrogen transport, chloroplast | H2 [cytosol] <=> H2 [chloroplast] | several | - | - | -
HCO3(h)thi: hco3 transport, chloroplast | H+ [cytosol] + Bicarbonate [cytosol] => H+ [chloroplast] + Bicarbonate [chloroplast] | several | - | - | -
HCYSth: homocysteine transport, chloropalst | L-Homocysteine [cytosol] <=> L-Homocysteine [chloroplast] | several | - | - | -
HGENTISth: homogentisate transport | Homogentisate [cytosol] <=> Homogentisate [chloroplast] | several | - | - | -
HISth: Amino acid transporter (his-L), chloroplast | H+ [cytosol] + L-Histidine [cytosol] <=> H+ [chloroplast] + L-Histidine [chloroplast] | several | - | CRv4_Au5.s1.g1788.t1 or CRv4_Au5.s7.g14019.t1 | -
ILEth: Vacuolar amino acid transporter (ile-L), chloroplast | H+ [cytosol] + L-Isoleucine [cytosol] <=> H+ [chloroplast] + L-Isoleucine [chloroplast] | several | - | CRv4_Au5.s13.g4507.t1 | -
IMPth: IMP transport, chloroplast | IMP [cytosol] <=> IMP [chloroplast] | several | - | - | -
IPDPth: isopentenyl-diphosphate transport | Isopentenyl diphosphate [chloroplast] <=> Isopentenyl diphosphate [cytosol] | several | - | - | -
LEUth: Vacuolar amino acid transporter (leu-L), chloroplast | H+ [cytosol] + L-Leucine [cytosol] <=> H+ [chloroplast] + L-Leucine [chloroplast] | several | - | CRv4_Au5.s13.g4507.t1 | -
LNLCth: linoleic acid transport, chloroplast | linoleic acid (all cis C18:2) n-6 [cytosol] <=> linoleic acid (all cis C18:2) n-6 [chloroplast] | several | - | CRv4_Au5.s16.g6221.t1 | -
MANth: mannose transport, chloroplast | D-Mannose [cytosol] <=> D-Mannose [chloroplast] | several | - | - | -
METHFth: 5,10-Methenyltetrahydrofolate uptake carrier, chloroplast | H+ [cytosol] + 5,10-Methenyltetrahydrofolate [cytosol] <=> H+ [chloroplast] + 5,10-Methenyltetrahydrofolate [chloroplast] | several | - | CRv4_Au5.s6.g13617.t1 or CRv4_Au5.s14.g5379.t1 | -
MG2th: Divalent cation (Mg2+) transport system, chloroplast | Magnesium [cytosol] <=> Magnesium [chloroplast] | several | - | CRv4_Au5.s13.g4356.t1 | -
NA1ATPaseh: Na+-translocating F-type ATPase, chloroplast | ATP [chloroplast] + H2O [chloroplast] + Sodium [chloroplast] => ADP [chloroplast] + H+ [chloroplast] + Sodium [cytosol] + Phosphate [chloroplast] | several | 3.6.3.15, 3.6.3.7 | CRv4_Au5.s18.g8048.t1 | -
NA1Hth: Na+/H+ antiporter, chloroplast | H+ [chloroplast] + Sodium [cytosol] <=> H+ [cytosol] + Sodium [chloroplast] | several | - | CRv4_Au5.s16.g6479.t1 or CRv4_Au5.s2.g9429.t1 | -
NA1th: Voltage-sensitive Na+ channel, chloroplast | Sodium [cytosol] <=> Sodium [chloroplast] | several | - | CRv4_Au5.s16.g6362.t1 | -
NADHth: nadh transport, chloroplast | Nicotinamide adenine dinucleotide - reduced [cytosol] <=> Nicotinamide adenine dinucleotide - reduced [chloroplast] | several | - | - | -
NADPHth: NADPH transport | Nicotinamide adenine dinucleotide phosphate - reduced [chloroplast] => Nicotinamide adenine dinucleotide phosphate - reduced [cytosol] | several | - | - | -
NADPth: NADP transport  by free diffusion, chloroplast | Nicotinamide adenine dinucleotide phosphate [cytosol] <=> Nicotinamide adenine dinucleotide phosphate [chloroplast] | several | - | - | -
NADth: nad transport, chloroplast | Nicotinamide adenine dinucleotide [cytosol] => Nicotinamide adenine dinucleotide [chloroplast] | several | - | - | -
NH4th: ammonia transport, chloroplast | H+ [cytosol] + Ammonium [cytosol] <=> H+ [chloroplast] + Ammonium [chloroplast] | several | - | - | -
NO2th: nitrite transport, chloroplast | Nitrite [cytosol] <=> Nitrite [chloroplast] | several | - | CRv4_Au5.s2.g9015.t2 or CRv4_Au5.s9.g15392.t1 or CRv4_Au5.s9.g15690.t1 | -
O2thr: O2 transport (diffusion), chloroplast | O2 [cytosol] <=> O2 [chloroplast] | several | - | - | -
PAPSPAPthr: PAPS:PAP antiporter, chloroplast | Adenosine 3',5'-bisphosphate [cytosol] + 3'-Phosphoadenylyl sulfate [chloroplast] <=> Adenosine 3',5'-bisphosphate [chloroplast] + 3'-Phosphoadenylyl sulfate [cytosol] | several | - | CRv4_Au5.s6.g12600.t1 | -
PEPPIth: Phosphoenolpyruvate:Pi antiporter, chloroplast | Phosphoenolpyruvate [cytosol] + Phosphate [chloroplast] => Phosphoenolpyruvate [chloroplast] + Phosphate [cytosol] | several | - | CRv4_Au5.s2.g8924.t1 or CRv4_Au5.s3.g10394.t1 or CRv4_Au5.s6.g12674.t1 or CRv4_Au5.s8.g15049.t1 or CRv4_Au5.s8.g15107.t1 | -
PHEMEth: protoheme transport (chloroplast) | Protoheme [chloroplast] <=> Protoheme [cytosol] | several | - | - | -
PHEth: phenylalanine transport, chloroplast | L-Phenylalanine [cytosol] <=> L-Phenylalanine [chloroplast] | several | - | - | -
PINA1th: Pi:Na+ symporter, chloroplast | Sodium [chloroplast] + Phosphate [chloroplast] => Sodium [cytosol] + Phosphate [cytosol] | several | - | CRv4_Au5.s12.g2868.t1 or CRv4_Au5.s12.g2906.t1 or CRv4_Au5.s2.g9693.t1 or CRv4_Au5.s2.g9695.t1 | -
PMTCOAth: palmitoyl-CoA transport (chloroplast) | Palmitoyl-CoA (n-C16:0CoA) [cytosol] <=> Palmitoyl-CoA (n-C16:0CoA) [chloroplast] | several | - | - | -
PPAth: propanoate transport, chloroplast | Propionate (n-C3:0) [cytosol] <=> Propionate (n-C3:0) [chloroplast] | several | - | - | -
PPCOAth: propanoyl-CoA transport, chloroplast | Propanoyl-CoA [cytosol] <=> Propanoyl-CoA [chloroplast] | several | - | - | -
PPHNth: prephenate transport, chloroplast | Prephenate [cytosol] <=> Prephenate [chloroplast] | several | - | - | -
PPIth: PPI chloroplast transport | H+ [chloroplast] + Diphosphate [chloroplast] => Diphosphate [cytosol] | several | - | - | -
PTRCthr: putrecine:proton antiporter (reversible), chloroplast | H+ [chloroplast] + Putrescine [cytosol] <=> H+ [cytosol] + Putrescine [chloroplast] | several | - | CRv4_Au5.s11.g2503.t1 | -
PYRth: pyruvate transport by free diffusion, chloroplast | Pyruvate [cytosol] <=> Pyruvate [chloroplast] | several | - | - | -
R5Pth: Ribose 5-phosphate exchange, chloroplast | alpha-D-Ribose 5-phosphate [cytosol] <=> alpha-D-Ribose 5-phosphate [chloroplast] | several | - | - | -
RIBFLVth: riboflavin transport, chloroplast | Riboflavin [cytosol] <=> Riboflavin [chloroplast] | several | - | - | -
SERNA1th: Neutral amino acid transporter (ser-L), chloroplast | Sodium [cytosol] + L-Serine [cytosol] <=> Sodium [chloroplast] + L-Serine [chloroplast] | several | - | CRv4_Au5.s2.g9042.t1 | -
SERth: Amino acid transporter (ser-L), chloroplast | H+ [cytosol] + L-Serine [cytosol] <=> H+ [chloroplast] + L-Serine [chloroplast] | several | - | CRv4_Au5.s1.g1788.t1 or CRv4_Au5.s7.g14019.t1 | -
SO3t: sulfite tranport, chloroplast | HSO3- [cytosol] <=> HSO3- [chloroplast] | several | - | - | -
SQDG18111Z160th: sulfolipid transport (18:1(11Z)/16:0) | Sulfoquinovosyldiacylglycerol (1-(11Z)-octadecenoyl,2-hexadecanoyl, 18:1(11Z)/16:0) [chloroplast] <=> Sulfoquinovosyldiacylglycerol (1-(11Z)-octadecenoyl,2-hexadecanoyl, 18:1(11Z)/16:0) [cytosol] | several | - | - | -
SQDG1819Z160th: sulfolipid transport (18:1(9Z)/16:0) | Sulfoquinovosyldiacylglycerol (1-(9Z)-octadecenoyl,2-hexadecanoyl, 18:1(9Z)/16:0) [chloroplast] <=> Sulfoquinovosyldiacylglycerol (1-(9Z)-octadecenoyl,2-hexadecanoyl, 18:1(9Z)/16:0) [cytosol] | several | - | - | -
SUCFUMthr: succinate-fumarate antiport, chloroplast | Fumarate [chloroplast] + Succinate [cytosol] <=> Fumarate [cytosol] + Succinate [chloroplast] | several | - | - | -
THRNA1th: Neutral amino acid transporter (thr-L), chloroplast | Sodium [cytosol] + L-Threonine [cytosol] <=> Sodium [chloroplast] + L-Threonine [chloroplast] | several | - | CRv4_Au5.s2.g9042.t1 | -
THRth: Amino acid transporter (thr-L), chloroplast | H+ [cytosol] + L-Threonine [cytosol] <=> H+ [chloroplast] + L-Threonine [chloroplast] | several | - | CRv4_Au5.s1.g1788.t1 or CRv4_Au5.s7.g14019.t1 | -
TRPth: Tryptophan permease, chloroplast | H+ [cytosol] + L-Tryptophan [cytosol] <=> H+ [chloroplast] + L-Tryptophan [chloroplast] | several | - | CRv4_Au5.s13.g4507.t1 | -
TSULth: Thiosulfate porter, chloroplast | ATP [cytosol] + H2O [cytosol] + Thiosulfate [cytosol] => ADP [cytosol] + H+ [cytosol] + Phosphate [cytosol] + Thiosulfate [chloroplast] | several | 3.6.3.25 | (CRv4_Au5.s6.g12536.t1 and CRv4_Au5.s7.g14404.t1) or (CRv4_Au5.s6.g12536.t1 and CRv4_Au5.s6.g12873.t1) | -
TYRth: Tyrosine permease, chloroplast | H+ [cytosol] + L-Tyrosine [cytosol] <=> H+ [chloroplast] + L-Tyrosine [chloroplast] | several | - | CRv4_Au5.s13.g4507.t1 | -
UDPGth: UDP-glucose antiporter, chloroplast | UDP [chloroplast] + UDP-glucose [cytosol] <=> UDP [cytosol] + UDP-glucose [chloroplast] | several | - | CRv4_Au5.s1.g1611.t1 | -
UDPth: UDP transport via diffusion, chloroplast | UDP [cytosol] <=> H+ [chloroplast] + UDP [chloroplast] | several | - | - | -
VALth: Amino acid transporter (val-L), chloroplast | H+ [cytosol] + L-Valine [cytosol] <=> H+ [chloroplast] + L-Valine [chloroplast] | several | - | CRv4_Au5.s1.g1788.t1 or CRv4_Au5.s7.g14019.t1 | -
UDPGALth: UDP-galactose:UMP antiporter, chloroplast | UDP-galactose [cytosol] + UMP [chloroplast] <=> UDP-galactose [chloroplast] + UMP [cytosol] | several | - | CRv4_Au5.s1.g1611.t1 | -
UMPth: UMP transport via diffusion, chloroplast | UMP [cytosol] <=> H+ [chloroplast] + UMP [chloroplast] | several | - | - | -